SRR9221990.asm1 (Gibbons-Lab/2021_microbiome_course_data): Methionine Metabolism
Organism: an organism or community that the file does not name
25 reactions and 14 genes.
The model file names no subsystems; reactions are grouped by the subsystem or pathway that their identifiers have in BiGG, VMH, KEGG or MetaCyc, so a group may be only a fragment of its pathway.

reaction | equation | compartment | EC | gene rule | PMID
Acireductone dioxygenase | 1,2-Dihydroxy-5-(methylthio)pent-1-en-3-one + O2 -> 4-Methylthio-2-oxobutanoate + Formate + H+ | cytosol | 1.13.11.54 | - | -
Methionine transaminase | 4-Methylthio-2-oxobutanoate + L-Glutamate <-> 2-Oxoglutarate + H+ + L-Methionine | cytosol | 2.6.1.5, 2.6.1.57 | k141_256_43 | -
Methionine adenosyltransferase | ATP + H2O + L-Methionine -> S-Adenosyl-L-methionine + Phosphate + Diphosphate | cytosol | 2.5.1.6 | k141_97_3 | -
Cytosine 5 methyltransferase | S-Adenosyl-L-methionine + Cytosine <-> 5-Methylcytosine + S-Adenosyl-L-homocysteine + H+ | cytosol | 2.1.1.37 | - | -
S-adenosylhomocysteine nucleosidase | S-Adenosyl-L-homocysteine + H2O -> Adenine + S-Ribosyl-L-homocysteine | cytosol | 3.2.2.9 | k141_118_90 | -
S-ribosylhomocysteine cleavage enzyme | S-Ribosyl-L-homocysteine -> 4,5-dihydroxy-2,3-pentanedione + L-Homocysteine | cytosol | 4.4.1.21 | k141_174_17 | -
Adenosylhomocysteinase | S-Adenosyl-L-homocysteine + H2O <-> Adenosine + L-Homocysteine | cytosol | 3.3.1.1 | k141_118_90 | -
Cystathionine beta synthase | L-Homocysteine + L-Serine -> L-Cystathionine + H2O | cytosol | 4.2.1.22 | k141_269_10 | -
Cystathionine g lyase | L-Cystathionine + H2O -> 2-Oxobutanoate + L-Cysteine + Ammonium | cytosol | 4.4.1.1 | k141_19_4 | -
O-succinylhomoserine lyase (L-cysteine) | L-Cysteine + O-Succinyl-L-homoserine -> L-Cystathionine + H+ + Succinate | cytosol | 2.5.1.48 | k141_19_4 | -
Cystathionine b-lyase | L-Cystathionine + H2O -> L-Homocysteine + Ammonium + Pyruvate | cytosol | 4.4.1.8 | k141_19_4 or k141_256_43 or k141_47_3 | -
Homocysteine S-methyltransferase | S-Adenosyl-L-methionine + L-Homocysteine -> S-Adenosyl-L-homocysteine + H+ + L-Methionine | cytosol | 2.1.1.10 | k141_118_108 | -
Methionine g lyase | H2O + L-Methionine -> 2-Oxobutanoate + Methanethiol + Ammonium | cytosol | 4.4.1.11 | k141_19_4 | -
O acetylhomoserine  thiol  lyase | O Acetyl L homoserine + Methanethiol -> Acetate + H+ + L-Methionine | cytosol | 2.5.1.49 | k141_19_4 or (k141_19_4 and k141_269_10) | -
HCYSS2 | Acetate + H+ + L-Homocysteine + Sulfite + Oxidized thioredoxin -> O Acetyl L homoserine + Reduced thioredoxin + Thiosulfate | cytosol | - | k141_19_4 | -
O acetylhomoserine  thiol  lyase | O Acetyl L homoserine + Hydrogen sulfide -> Acetate + H+ + L-Homocysteine | cytosol | 2.5.1.49 | k141_19_4 | -
Methionine synthase | 5-Methyltetrahydrofolate + L-Homocysteine -> H+ + L-Methionine + 5,6,7,8-Tetrahydrofolate | cytosol | 2.1.1.13 | k141_177_46 | -
5 methyltetrahydropteroyltriglutamate homocysteine S methyltransferase | L-Homocysteine + 5 Methyltetrahydropteroyltri L glutamate C25H36N8O12 -> Tetrahydropteroyltri L glutamate C24H34N8O12 + L-Methionine | cytosol | 2.1.1.14 | k141_177_46 | -
O succinylhomoserine lyase  H2S | Hydrogen sulfide + O-Succinyl-L-homoserine <-> L-Homocysteine + Succinate + H+ | cytosol | 2.5.1.-, 2.5.1.48 | k141_19_4 | -
O-succinylhomoserine lyase (H2S) | Hydrogen sulfide + O-Succinyl-L-homoserine <-> H+ + L-Homocysteine + Succinate | cytosol | 2.5.1.-, 2.5.1.48 | k141_19_4 | -
L-methionine-S-oxide reductase | L-Methionine Sulfoxide + Reduced thioredoxin -> H2O + L-Methionine + Oxidized thioredoxin | cytosol | 1.8.4.13, 1.8.4.14 | k141_129_6 or k141_200_10 or (k141_118_131 and k141_129_6) or (k141_118_131 and k141_39_8) or (k141_129_6 and k141_200_10) or (k141_200_10 and k141_39_8) | -
L-methionine-R-sulfoxide reductase | L-methionine-R-sulfoxide + Reduced thioredoxin -> H2O + L-Methionine + Oxidized thioredoxin | cytosol | 1.8.4.14 | k141_129_6 or k141_200_10 or (k141_118_131 and k141_129_6) or (k141_118_131 and k141_39_8) or (k141_129_6 and k141_200_10) or (k141_200_10 and k141_39_8) | -
Homoserine O trans acetylase | Acetyl-CoA + L-Homoserine -> O Acetyl L homoserine + Coenzyme A | cytosol | 2.3.1.31 | k141_177_44 or k141_19_4 | -
Homoserine O-succinyltransferase | L-Homoserine + Succinyl-CoA -> Coenzyme A + O-Succinyl-L-homoserine | cytosol | 2.3.1.46 | k141_177_44 | -
O succinylhomoserine lyase  elimination   reversible | H2O + O-Succinyl-L-homoserine -> 2-Oxobutanoate + H+ + Ammonium + Succinate | cytosol | 2.5.1.48, 4.2.99.9 | k141_19_4 | -